D-Arginine and D-ornithine metabolism in Paracoccus denitrificans (strain Pd 1222)
Subsystem of Path2Models BMID000000140337, a genome-scale metabolic model of Paracoccus denitrificans (strain Pd 1222). It holds 3 reactions and 2 genes.
The model assigns no subsystems; reactions are grouped by the KEGG pathway of their KEGG reaction, so a group may be only a fragment of its pathway. Arrows are two-way because the pipeline did not curate directions.

1. D-Arginine:2-oxoglutarate aminotransferase, EC 2.6.1.21
   D-argininium(1+) + a 2-oxocarboxylate <=> 5-guanidino-2-oxopentanoate + a D-amino acid  (intracellular)
   Genes: Pden_0798 or Pden_3425

2. D-Ornithine:2-oxoglutarate aminotransferase, EC 2.6.1.21
   D-ornithinium(1+) + a 2-oxocarboxylate <=> 5-amino-2-oxopentanoic acid zwitterion + a D-amino acid  (intracellular)
   Genes: Pden_0798 or Pden_3425

3. D-Ornithine:oxygen oxidoreductase (deaminating), EC 1.4.3.3
   NH4(+) + 5-amino-2-oxopentanoic acid zwitterion + hydrogen peroxide <=> D-ornithinium(1+) + H2O + dioxygen  (intracellular)
   Genes: Pden_0798 or Pden_3425

Genes: Pden_0798, Pden_3425